A KEGG organism pathway
Organism: Bacteroides finegoldii (Prokaryotes > Bacteria > Bacteroidota > Bacteroides)
Derived from the reference map by orthology, which does not show that the pathway is active here.
Only part of this genome's gene assignments is listed here.

Reaction sequence 1:
(1) D-Glucose 1-phosphate => dTDP-glucose. dTTP + D-Glucose 1-phosphate <=> Diphosphate + dTDP-glucose (R02328, EC 2.7.7.24). Catalysed by glucose-1-phosphate thymidylyltransferase: BFINE_55590.
(2) dTDP-glucose => dTDP-4-oxo-6-deoxy-D-glucose. dTDP-glucose <=> dTDP-4-oxo-6-deoxy-D-glucose + H2O (R06513, EC 4.2.1.46). Catalysed by dTDP-glucose 4,6-dehydratase: BFINE_55580.
(3) dTDP-4-oxo-6-deoxy-D-glucose <=> dTDP-4-dehydro-beta-L-rhamnose (R06514, EC 5.1.3.13). Catalysed by dTDP-4-dehydrorhamnose 3,5-epimerase: BFINE_36940.
(4) dTDP-4-dehydro-beta-L-rhamnose => dTDP-L-rhamnose. dTDP-L-rhamnose + NADP+ <=> dTDP-4-dehydro-beta-L-rhamnose + NADPH + H+ (R02777, EC 1.1.1.133). Catalysed by dTDP-4-dehydrorhamnose reductase: BFINE_52510.

Reaction sequence 2 (genes listed for only part of it):
(1) D-Ribulose 5-phosphate => D-Arabinose 5-phosphate. Reaction R01530.
(2) D-Arabinose 5-phosphate => 3-Deoxy-D-manno-octulosonate 8-phosphate. 3-Deoxy-D-manno-octulosonate 8-phosphate + Orthophosphate <=> Phosphoenolpyruvate + D-Arabinose 5-phosphate + H2O (R03254, EC 2.5.1.55). Catalysed by 2-dehydro-3-deoxyphosphooctonate aldolase (KDO 8-P synthase): BFINE_24810.
(3) 3-Deoxy-D-manno-octulosonate 8-phosphate => 3-Deoxy-D-manno-octulosonate. Reaction R03350.
(4) 3-Deoxy-D-manno-octulosonate => CMP-3-deoxy-D-manno-octulosonate. CTP + 3-Deoxy-D-manno-octulosonate <=> Diphosphate + CMP-3-deoxy-D-manno-octulosonate (R03351, EC 2.7.7.38). Catalysed by 3-deoxy-manno-octulosonate cytidylyltransferase (CMP-KDO synthetase): BFINE_36300.

Reaction sequence 3 (genes listed for only part of it):
(1) D-Fructose 6-phosphate <=> D-Mannose 6-phosphate. Reaction R00772.
(2) D-Mannose 6-phosphate <=> D-Mannose 1-phosphate (R01818, EC 5.4.2.8). Catalysed by phosphomannomutase: BFINE_19120.
(3) D-Mannose 1-phosphate => GDP-mannose. GTP + D-Mannose 1-phosphate <=> Diphosphate + GDP-mannose (R00885, EC 2.7.7.13). Catalysed by mannose-1-phosphate guanylyltransferase: BFINE_32320.

Reaction sequence 4 (genes listed for only part of it):
(1) alpha-D-Glucose => alpha-D-Glucose 6-phosphate. ATP + alpha-D-Glucose <=> ADP + alpha-D-Glucose 6-phosphate (R01786, EC 2.7.1.2). Catalysed by glucokinase: BFINE_17310, BFINE_57710.
(2) alpha-D-Glucose 6-phosphate => D-Glucose 1-phosphate. D-Glucose 1-phosphate <=> alpha-D-Glucose 6-phosphate (R00959, EC 5.4.2.2). Catalysed by phosphoglucomutase: BFINE_28460.
(3) D-Glucose 1-phosphate => UDP-glucose. Reaction R00289.

Further reactions:
  N-Acetylneuraminate <=> CMP-N-acetylneuraminate. CTP + N-Acetylneuraminate <=> Diphosphate + CMP-N-acetylneuraminate (R01117, EC 2.7.7.43). Catalysed by N-acylneuraminate cytidylyltransferase: BFINE_35960.
  D-Fructose 6-phosphate => D-Glucosamine 6-phosphate. L-Glutamine + D-Fructose 6-phosphate <=> L-Glutamate + D-Glucosamine 6-phosphate (R00768, EC 2.6.1.16). Catalysed by glutamine---fructose-6-phosphate transaminase (isomerizing): glmS (BFINE_32240).
  UDP-N-acetyl-3-(1-carboxyvinyl)-D-glucosamine => UDP-N-acetylmuramate. UDP-N-acetylmuramate + NAD+ <=> UDP-N-acetyl-3-(1-carboxyvinyl)-D-glucosamine + NADH + H+ (R03191, EC 1.3.1.98). Catalysed by UDP-N-acetylmuramate dehydrogenase: murB (BFINE_30510).
  UDP-N-acetyl-3-(1-carboxyvinyl)-D-glucosamine => UDP-N-acetylmuramate. UDP-N-acetylmuramate + NADP+ <=> UDP-N-acetyl-3-(1-carboxyvinyl)-D-glucosamine + NADPH + H+ (R03192, EC 1.3.1.98). Catalysed by UDP-N-acetylmuramate dehydrogenase: murB.
  alpha-D-Galactose => alpha-D-Galactose 1-phosphate. ATP + alpha-D-Galactose <=> ADP + alpha-D-Galactose 1-phosphate (R01092, EC 2.7.1.6). Catalysed by galactokinase: BFINE_43280.
  GDP-4-dehydro-6-deoxy-D-mannose => GDP-L-fucose. GDP-L-fucose + NADP+ <=> GDP-4-dehydro-6-deoxy-D-mannose + NADPH + H+ (R05692, EC 1.1.1.271). Catalysed by GDP-L-fucose synthase: fcl (BFINE_41940).
  alpha-D-Glucose 6-phosphate <=> D-Fructose 6-phosphate (R13199, EC 5.3.1.9). Catalysed by glucose-6-phosphate isomerase: pgi (BFINE_57930).
  D-Fructose => D-Fructose 6-phosphate. ATP + D-Fructose <=> ADP + D-Fructose 6-phosphate (R00760, EC 2.7.1.4). Catalysed by fructokinase: BFINE_07700.

This pathway is Biosynthesis of nucleotide sugars - Bacteroides finegoldii.
KEGG pathway bfin01250
Class: Pathway map

Modules complete in this genome:
  CMP-KDO biosynthesis, ribulose-5P => CMP-KDO (M00063)
  dTDP-L-Rha biosynthesis, Glc-1P => dTDP-L-Rha (M00793)
  CMP-Neu5Ac biosynthesis, bacteria, UDP-GlcNAc => CMP-Neu5Ac (M00922)
  GDP-Man biosynthesis, Fru-6P => GDP-Man (M01000)
